# Microbial metabolism in diverse environments - Cardiocondyla obscurior
KEGG pathway cobs01120
Organism: Cardiocondyla obscurior (Eukaryotes > Animals > Insects > Hymenoptera)
The steps and any description are KEGG's general ones. This genome's genes are matched to them by orthology.
Only part of this genome's gene assignments is listed here.
Class: Pathway map

[Pentose phosphate pathway (Pentose phosphate cycle) (module M00004, complete in this genome)]
Step 1: beta-D-Glucose 6-phosphate <=> D-Glucono-1,5-lactone 6-phosphate. beta-D-Glucose 6-phosphate + NADP+ <=> D-Glucono-1,5-lactone 6-phosphate + NADPH + H+ (R02736, EC 1.1.1.363, 1.1.1.49). Catalysed by glucose-6-phosphate 1-dehydrogenase: Zw (139106038). Alternatively: beta-D-Glucose 6-phosphate + NAD+ <=> D-Glucono-1,5-lactone 6-phosphate + NADH + H+ (R10907, EC 1.1.1.363). Catalysed by glucose-6-phosphate 1-dehydrogenase: Zw.
Step 2: D-Glucono-1,5-lactone 6-phosphate <=> 6-Phospho-D-gluconate. D-Glucono-1,5-lactone 6-phosphate + H2O <=> 6-Phospho-D-gluconate (R02035, EC 3.1.1.31). Catalysed by 6-phosphogluconolactonase: Pgls (139104141).
Step 3: 6-Phospho-D-gluconate <=> D-Ribulose 5-phosphate. 6-Phospho-D-gluconate + NADP+ <=> D-Ribulose 5-phosphate + CO2 + NADPH + H+ (R01528, EC 1.1.1.44). Catalysed by 6-phosphogluconate dehydrogenase: Pgd (139113348). Alternatively: 6-Phospho-D-gluconate + NAD+ <=> D-Ribulose 5-phosphate + CO2 + NADH + H+ (R10221, EC 1.1.1.343). Catalysed by 6-phosphogluconate dehydrogenase: Pgd.
Step 4: D-Ribulose 5-phosphate <=> D-Xylulose 5-phosphate (R01529, EC 5.1.3.1). Catalysed by ribulose-phosphate 3-epimerase: Rpe (139103672).
Step 5: From the product of step 3: D-Ribulose 5-phosphate <=> D-Ribose 5-phosphate. D-Ribose 5-phosphate <=> D-Ribulose 5-phosphate (R01056, EC 5.3.1.6). Catalysed by ribose 5-phosphate isomerase A: Rpi (139105205).
Step 6: D-Ribose 5-phosphate + D-Xylulose 5-phosphate <=> Sedoheptulose 7-phosphate + D-Glyceraldehyde 3-phosphate. Sedoheptulose 7-phosphate + D-Glyceraldehyde 3-phosphate <=> D-Ribose 5-phosphate + D-Xylulose 5-phosphate (R01641, EC 2.2.1.1). Catalysed by transketolase: 139109330.
Step 7: Sedoheptulose 7-phosphate + D-Glyceraldehyde 3-phosphate <=> D-Erythrose 4-phosphate + D-Fructose 6-phosphate (R08575, EC 2.2.1.2). Catalysed by transaldolase: Taldo (139101521).
Step 8: D-Erythrose 4-phosphate + D-Xylulose 5-phosphate <=> D-Fructose 6-phosphate + D-Glyceraldehyde 3-phosphate. D-Fructose 6-phosphate + D-Glyceraldehyde 3-phosphate <=> D-Erythrose 4-phosphate + D-Xylulose 5-phosphate (R01067, EC 2.2.1.1). Catalysed by transketolase: 139109330.
Step 9: D-Fructose 6-phosphate <=> alpha-D-Glucose 6-phosphate. alpha-D-Glucose 6-phosphate <=> D-Fructose 6-phosphate (R13199, EC 5.3.1.9). Catalysed by glucose-6-phosphate isomerase: Pgi (139101151).
Step 10: alpha-D-Glucose 6-phosphate <=> beta-D-Glucose 6-phosphate (R02739, EC 5.1.3.15, 5.3.1.9). Catalysed by glucose-6-phosphate 1-epimerase: 139104371; glucose-6-phosphate isomerase: Pgi.

[Reductive pentose phosphate cycle (Calvin cycle) (module M00165, partly present)]
Step 1: CO2 + D-Ribulose 1,5-bisphosphate <=> 3-Phospho-D-glycerate. Reaction R00024.
Step 2: 3-Phospho-D-glycerate <=> 3-Phospho-D-glyceroyl phosphate. ATP + 3-Phospho-D-glycerate <=> ADP + 3-Phospho-D-glyceroyl phosphate (R01512, EC 2.7.2.3). Catalysed by phosphoglycerate kinase: Pgk (139112500).
Step 3: 3-Phospho-D-glyceroyl phosphate <=> D-Glyceraldehyde 3-phosphate. D-Glyceraldehyde 3-phosphate + Orthophosphate + NAD+ <=> 3-Phospho-D-glyceroyl phosphate + NADH + H+ (R01061, EC 1.2.1.12). Catalysed by glyceraldehyde 3-phosphate dehydrogenase (phosphorylating): 139101846.
Step 4: D-Glyceraldehyde 3-phosphate <=> Glycerone phosphate (R01015, EC 5.3.1.1). Catalysed by triosephosphate isomerase (TIM): Tpi (139102042).
Step 5: D-Glyceraldehyde 3-phosphate + Glycerone phosphate <=> D-Fructose 1,6-bisphosphate. D-Fructose 1,6-bisphosphate <=> Glycerone phosphate + D-Glyceraldehyde 3-phosphate (R01068, EC 4.1.2.13). Catalysed by fructose-bisphosphate aldolase, class I: Ald1 (139106950).
Step 6: D-Fructose 1,6-bisphosphate <=> D-Fructose 6-phosphate. D-Fructose 1,6-bisphosphate + H2O <=> D-Fructose 6-phosphate + Orthophosphate (R00762, EC 3.1.3.11). Catalysed by fructose-1,6-bisphosphatase I: Fbp (139107349).
Step 7: D-Fructose 6-phosphate + D-Glyceraldehyde 3-phosphate <=> D-Erythrose 4-phosphate + D-Xylulose 5-phosphate. Reaction R01067 (139109330), as in step 8 of module M00004.
Step 8: D-Erythrose 4-phosphate + Glycerone phosphate <=> Sedoheptulose 1,7-bisphosphate. Sedoheptulose 1,7-bisphosphate <=> Glycerone phosphate + D-Erythrose 4-phosphate (R01829, EC 4.1.2.13). Catalysed by fructose-bisphosphate aldolase, class I: Ald1.
Step 9: From the product of step 7: D-Erythrose 4-phosphate + D-Fructose 6-phosphate <=> Sedoheptulose 7-phosphate + D-Glyceraldehyde 3-phosphate. Reaction R08575 (Taldo), as in step 7 of module M00004.
Step 10: From the product of step 8: Sedoheptulose 1,7-bisphosphate <=> Sedoheptulose 7-phosphate. Reaction R01845.
Step 11: Sedoheptulose 7-phosphate + D-Glyceraldehyde 3-phosphate <=> D-Ribose 5-phosphate + D-Xylulose 5-phosphate. Reaction R01641 (139109330), as in step 6 of module M00004.
Step 12: D-Ribose 5-phosphate <=> D-Ribulose 5-phosphate. Reaction R01056 (Rpi), as in step 5 of module M00004.
Step 13: From the product of step 11: D-Xylulose 5-phosphate <=> D-Ribulose 5-phosphate. Reaction R01529 (Rpe), as in step 4 of module M00004.
Step 14: D-Ribulose 5-phosphate <=> D-Ribulose 1,5-bisphosphate. Reaction R01523.

[Further reactions]
- Acetyl-CoA <=> Malonyl-CoA. ATP + Acetyl-CoA + HCO3- <=> ADP + Orthophosphate + Malonyl-CoA (R00742, EC 6.4.1.2). Catalysed by acetyl-CoA carboxylase / biotin carboxylase 1: Acc (139113316).
- 3-Hydroxypropionyl-CoA <=> Propenoyl-CoA. 3-Hydroxypropionyl-CoA <=> Propenoyl-CoA + H2O (R03045, EC 4.2.1.17). Catalysed by enoyl-CoA hydratase: Echs1 (139106846); enoyl-CoA hydratase / long-chain 3-hydroxyacyl-CoA dehydrogenase: Mtpalpha (139111566).
- Succinate <=> Fumarate. Quinone + Succinate <=> Hydroquinone + Fumarate (R02164, EC 1.3.5.1). Catalysed by succinate dehydrogenase (ubiquinone) flavoprotein subunit: Sdha (139108510), 139108512; succinate dehydrogenase (ubiquinone) iron-sulfur subunit: 139110214, Sdhb (139112047); succinate dehydrogenase (ubiquinone) cytochrome b560 subunit: 139111475; succinate dehydrogenase (ubiquinone) membrane anchor subunit: Sdhd (139105784).
- Fumarate <=> (S)-Malate. (S)-Malate <=> Fumarate + H2O (R01082, EC 4.2.1.2). Catalysed by fumarate hydratase, class II: 139111117.
- Crotonoyl-CoA <=> (S)-3-Hydroxybutanoyl-CoA. (S)-3-Hydroxybutanoyl-CoA <=> Crotonoyl-CoA + H2O (R03026, EC 4.2.1.17). Catalysed by enoyl-CoA hydratase: Echs1; enoyl-CoA hydratase / long-chain 3-hydroxyacyl-CoA dehydrogenase: Mtpalpha.
- Acetoacetyl-CoA <=> Acetyl-CoA. 2 Acetyl-CoA <=> CoA + Acetoacetyl-CoA (R00238, EC 2.3.1.9). Catalysed by acetyl-CoA C-acetyltransferase: Acat1 (139103884), Acat2 (139105997).
- Pyruvate <=> Oxaloacetate. ATP + Pyruvate + HCO3- <=> ADP + Orthophosphate + Oxaloacetate (R00344, EC 6.4.1.1). Catalysed by pyruvate carboxylase: Pcb (139102932).
- Oxaloacetate <=> (S)-Malate. (S)-Malate + NAD+ <=> Oxaloacetate + NADH + H+ (R00342, EC 1.1.1.37). Catalysed by malate dehydrogenase: Mdh1 (139109641); malate dehydrogenase: Mdh2 (139113110).
- 2-Oxoglutarate <=> Isocitrate. Isocitrate + NADP+ <=> 2-Oxoglutarate + CO2 + NADPH + H+ (R00267, EC 1.1.1.42). Catalysed by isocitrate dehydrogenase: Idh (139104560).
- Citrate <=> Acetyl-CoA. ATP + Citrate + CoA <=> ADP + Orthophosphate + Acetyl-CoA + Oxaloacetate (R00352, EC 2.3.3.8). Catalysed by ATP citrate (pro-S)-lyase: Atpcl (139107819).
- Oxaloacetate + Acetyl-CoA <=> Citrate. Citrate + CoA <=> Acetyl-CoA + H2O + Oxaloacetate (R00351, EC 2.3.3.1). Catalysed by citrate synthase: Kdn (139113364).
- Isocitrate <=> Oxalosuccinate. Isocitrate + NADP+ <=> Oxalosuccinate + NADPH + H+ (R01899, EC 1.1.1.42). Catalysed by isocitrate dehydrogenase: Idh.
- Oxalosuccinate <=> 2-Oxoglutarate. Oxalosuccinate <=> 2-Oxoglutarate + CO2 (R00268, EC 1.1.1.42). Catalysed by isocitrate dehydrogenase: Idh.
- 2-Oxoglutarate <=> L-Glutamate. L-Glutamate + NADP+ + H2O <=> 2-Oxoglutarate + Ammonia + NADPH + H+ (R00248, EC 1.4.1.3). Catalysed by glutamate dehydrogenase (NAD(P)+): Gdh (139110770).
- Glutaryl-CoA <=> Crotonoyl-CoA. Glutaryl-CoA + Electron-transferring flavoprotein <=> Crotonoyl-CoA + Reduced electron-transferring flavoprotein + CO2 (R02488, EC 1.3.8.6). Catalysed by glutaryl-CoA dehydrogenase: 139102479.
- L-2-Aminoadipate <=> 2-Oxoadipate. L-2-Aminoadipate + 2-Oxoglutarate <=> 2-Oxoadipate + L-Glutamate (R01939, EC 2.6.1.39). Catalysed by kynurenine/2-aminoadipate aminotransferase: 139106249, 139113215.
- Glycine <=> L-Serine. 5,10-Methylenetetrahydrofolate + Glycine + H2O <=> Tetrahydrofolate + L-Serine (R00945, EC 2.1.2.1). Catalysed by glycine hydroxymethyltransferase: Shmt (139108938).
- L-Serine <=> Hydroxypyruvate. L-Serine + Glyoxylate <=> Hydroxypyruvate + Glycine (R00588, EC 2.6.1.45). Catalysed by alanine-glyoxylate transaminase / serine-glyoxylate transaminase / serine-pyruvate transaminase: Agxt (139102070).
- D-Glycerate <=> 2-Phospho-D-glycerate. D-Glycerate + ATP <=> 2-Phospho-D-glycerate + ADP (R08572, EC 2.7.1.165). Catalysed by glycerate 2-kinase: 139106609.
- 2-Phospho-D-glycerate <=> Phosphoenolpyruvate. 2-Phospho-D-glycerate <=> Phosphoenolpyruvate + H2O (R00658, EC 4.2.1.11). Catalysed by enolase 1/2/3: Eno (139113179).
- 5-Carboxy-2-pentenoyl-CoA <=> (3S)-3-Hydroxyadipyl-CoA. 5-Carboxy-2-pentenoyl-CoA + H2O <=> (3S)-3-Hydroxyadipyl-CoA (R06942, EC 4.2.1.17). Catalysed by enoyl-CoA hydratase: Echs1; enoyl-CoA hydratase / long-chain 3-hydroxyacyl-CoA dehydrogenase: Mtpalpha.
- Oxaloacetate <=> L-Aspartate. L-Aspartate + 2-Oxoglutarate <=> Oxaloacetate + L-Glutamate (R00355, EC 2.6.1.1). Catalysed by aspartate aminotransferase, cytoplasmic: Got1 (139109678); aspartate aminotransferase, mitochondrial: Got2 (139113164).
- Pyruvate <=> L-Alanine. L-Alanine + 2-Oxoglutarate <=> Pyruvate + L-Glutamate (R00258, EC 2.6.1.2). Catalysed by alanine transaminase: 139101412.
- Acetate <=> Acetyl-CoA. ATP + Acetate + CoA <=> AMP + Diphosphate + Acetyl-CoA (R00235, EC 6.2.1.1). Catalysed by acetyl-CoA synthetase: Accoas (139106985).
- Formate + Tetrahydrofolate <=> 10-Formyltetrahydrofolate. Tetrahydrofolate + Formate + ATP <=> ADP + Orthophosphate + 10-Formyltetrahydrofolate (R00943, EC 6.3.4.3). Catalysed by methylenetetrahydrofolate dehydrogenase (NADP+) / methenyltetrahydrofolate cyclohydrolase / formyltetrahydrofolate synthetase: Pug (139103034).
- 10-Formyltetrahydrofolate <=> 5,10-Methenyltetrahydrofolate. 5,10-Methenyltetrahydrofolate + H2O <=> 10-Formyltetrahydrofolate + H+ (R01655, EC 3.5.4.9). Catalysed by methylenetetrahydrofolate dehydrogenase (NADP+) / methenyltetrahydrofolate cyclohydrolase / formyltetrahydrofolate synthetase: Pug.
- 5,10-Methenyltetrahydrofolate <=> 5,10-Methylenetetrahydrofolate. 5,10-Methylenetetrahydrofolate + NADP+ <=> 5,10-Methenyltetrahydrofolate + NADPH (R01220, EC 1.5.1.5). Catalysed by methylenetetrahydrofolate dehydrogenase (NADP+) / methenyltetrahydrofolate cyclohydrolase / formyltetrahydrofolate synthetase: Pug.
- (2R)-3-Sulfolactate <=> 3-Sulfopyruvate. (2R)-3-Sulfolactate + NAD+ <=> 3-Sulfopyruvate + NADH + H+ (R07136, EC 1.1.1.37). Catalysed by malate dehydrogenase: Mdh1; malate dehydrogenase: Mdh2.
- 3-Oxopropanoate <=> Acetyl-CoA. 3-Oxopropanoate + CoA + NAD+ <=> Acetyl-CoA + CO2 + NADH + H+ (R00705, EC 1.2.1.18, 1.2.1.27). Catalysed by malonate-semialdehyde dehydrogenase (acetylating) / methylmalonate-semialdehyde dehydrogenase: 139102934.
- 3-Oxopropanoate <=> Acetyl-CoA. 3-Oxopropanoate + CoA + NADP+ <=> Acetyl-CoA + CO2 + NADPH + H+ (R00706, EC 1.2.1.18). Catalysed by malonate-semialdehyde dehydrogenase (acetylating) / methylmalonate-semialdehyde dehydrogenase: 139102934.
- D-Fructose 6-phosphate <=> D-Fructose 1,6-bisphosphate. ATP + D-Fructose 6-phosphate <=> ADP + D-Fructose 1,6-bisphosphate (R00756, EC 2.7.1.11). Catalysed by 6-phosphofructokinase 1: Pfk (139108344).
- (S)-Malate <=> Pyruvate + CO2. (S)-Malate + NADP+ <=> Pyruvate + CO2 + NADPH + H+ (R00216, EC 1.1.1.40). Catalysed by malate dehydrogenase (oxaloacetate-decarboxylating)(NADP+): Men (139109598), 139113361.
- Sulfate <=> Adenylyl sulfate. ATP + Sulfate <=> Diphosphate + Adenylyl sulfate (R00529, EC 2.7.7.4). Catalysed by 3'-phosphoadenosine 5'-phosphosulfate synthase: Papss (139109125), 139111315.
- Adenylyl sulfate <=> 3'-Phosphoadenylyl sulfate. ATP + Adenylyl sulfate <=> ADP + 3'-Phosphoadenylyl sulfate (R00509, EC 2.7.1.25). Catalysed by 3'-phosphoadenosine 5'-phosphosulfate synthase: Papss, 139111315.
- Acetaldehyde <=> Acetate. Acetaldehyde + NAD+ + H2O <=> Acetate + NADH + H+ (R00710, EC 1.2.1.3). Catalysed by aldehyde dehydrogenase (NAD+): 139103531, Aldh (139109345); aldehyde dehydrogenase family 7 member A1: Aldh7a1 (139110185).
- Glycolate <=> Glyoxylate. Glycolate + Oxygen <=> Glyoxylate + Hydrogen peroxide (R00475, EC 1.1.3.15). Catalysed by (S)-2-hydroxy-acid oxidase: Hao (139113155).
- 3-Hydroxypropanoate <=> 3-Oxopropanoate. 3-Hydroxypropanoate + NAD+ <=> 3-Oxopropanoate + NADH + H+ (R01608, EC 1.1.1.59). Catalysed by 3-hydroxyisobutyrate/3-hydroxypropionate dehydrogenase: 139112184.
- Succinate <=> Succinyl-CoA. ITP + Succinate + CoA <=> IDP + Orthophosphate + Succinyl-CoA (R00727, EC 6.2.1.4). Catalysed by succinyl-CoA synthetase alpha subunit: Scsalpha1 (139101373); succinyl-CoA synthetase beta subunit: Scsbetaa (139108360), 139108870.
- Fumarate + Acetoacetate <=> 4-Fumarylacetoacetate. Acetoacetate + Fumarate <=> 4-Fumarylacetoacetate + H2O (R01364, EC 3.7.1.2). Catalysed by fumarylacetoacetase: Faa (139105196).
- Pyruvate <=> Acetyl-CoA. Pyruvate + CoA + NAD+ <=> Acetyl-CoA + CO2 + NADH + H+ (R00209, EC 1.2.1.104). Catalysed by pyruvate dehydrogenase E1 component subunit alpha: 139109396; pyruvate dehydrogenase E1 component subunit beta: Pdhb (139103075); dihydrolipoyl dehydrogenase: 139103990; pyruvate dehydrogenase E2 component (dihydrolipoyllysine-residue acetyltransferase): Muc (139102863), 139107087.
- Succinate semialdehyde <=> Succinate. Succinate semialdehyde + NAD+ + H2O <=> Succinate + NADH + H+ (R00713, EC 1.2.1.24). Catalysed by succinate-semialdehyde dehydrogenase: Ssadh (139110353).
- Oxaloacetate <=> Phosphoenolpyruvate. GTP + Oxaloacetate <=> GDP + Phosphoenolpyruvate + CO2 (R00431, EC 4.1.1.32). Catalysed by phosphoenolpyruvate carboxykinase (GTP): 139109154.
- Oxaloacetate <=> Phosphoenolpyruvate. ITP + Oxaloacetate <=> IDP + Phosphoenolpyruvate + CO2 (R00726, EC 4.1.1.32). Catalysed by phosphoenolpyruvate carboxykinase (GTP): 139109154.
- L-Glutamate <=> L-Glutamine. 2 L-Glutamate + NAD+ <=> L-Glutamine + 2-Oxoglutarate + NADH + H+ (R00093, EC 1.4.1.14). Catalysed by glutamate synthase (NADH): 139113719.
- L-Glutamate <=> 2-Oxoglutarate. L-Glutamate + NAD+ + H2O <=> 2-Oxoglutarate + Ammonia + NADH + H+ (R00243, EC 1.4.1.3). Catalysed by glutamate dehydrogenase (NAD(P)+): Gdh.
- 2-Oxoglutarate <=> Succinyl-CoA. 2-Oxoglutarate + CoA + NAD+ <=> Succinyl-CoA + CO2 + NADH + H+ (R08549, EC 1.2.1.105). Catalysed by 2-oxoglutarate dehydrogenase E1 component: Nc73ef (139108936); dihydrolipoyl dehydrogenase: 139103990; 2-oxoglutarate dehydrogenase E2 component (dihydrolipoamide succinyltransferase): 139102073.
- L-Glutamate <=> 4-Aminobutanoate. L-Glutamate <=> 4-Aminobutanoate + CO2 (R00261, EC 4.1.1.15). Catalysed by glutamate decarboxylase: Gad1 (139105195).
- 4-Aminobutanoate <=> Succinate semialdehyde. 4-Aminobutanoate + 2-Oxoglutarate <=> Succinate semialdehyde + L-Glutamate (R01648, EC 2.6.1.19). Catalysed by 4-aminobutyrate aminotransferase / (S)-3-amino-2-methylpropionate transaminase: Gabat (139107566).
- L-Glutamate <=> L-Glutamyl-tRNA(Glu). tRNA(Glu) + L-Glutamate + ATP <=> L-Glutamyl-tRNA(Glu) + Diphosphate + AMP (R05578, EC 6.1.1.17). Catalysed by glutamyl-tRNA synthetase: Glurs-m (139106237); bifunctional glutamyl/prolyl-tRNA synthetase: Gluprors (139106342).
- Porphobilinogen <=> Hydroxymethylbilane. 4 Porphobilinogen + H2O <=> Hydroxymethylbilane + 4 Ammonia (R00084, EC 2.5.1.61). Catalysed by hydroxymethylbilane synthase: L(3)02640 (139110108).
- Hydroxymethylbilane <=> Uroporphyrinogen III. Hydroxymethylbilane <=> Uroporphyrinogen III + H2O (R03165, EC 4.2.1.75). Catalysed by uroporphyrinogen-III synthase: Uros1 (139101785).
- Isocitrate <=> 2-Oxoglutarate. Isocitrate + NAD+ <=> 2-Oxoglutarate + CO2 + NADH + H+ (R00709, EC 1.1.1.41). Catalysed by isocitrate dehydrogenase (NAD+): Idh3b (139104845), Idh3a (139106877), Idh3g (139112473).
- 3-Phospho-D-glycerate <=> 3-Phosphonooxypyruvate. 3-Phospho-D-glycerate + NAD+ <=> 3-Phosphonooxypyruvate + NADH + H+ (R01513, EC 1.1.1.95). Catalysed by D-3-phosphoglycerate dehydrogenase / 2-oxoglutarate reductase: 139109537.
- D-Ribose 5-phosphate <=> 5-Phospho-alpha-D-ribose 1-diphosphate. ATP + D-Ribose 5-phosphate <=> AMP + 5-Phospho-alpha-D-ribose 1-diphosphate (R01049, EC 2.7.6.1). Catalysed by ribose-phosphate pyrophosphokinase: Prps (139111667).
- L-2-Aminoadipate 6-semialdehyde <=> L-2-Aminoadipate. L-2-Aminoadipate 6-semialdehyde + NAD+ + H2O <=> L-2-Aminoadipate + NADH + H+ (R03102, EC 1.2.1.31). Catalysed by aldehyde dehydrogenase family 7 member A1: Aldh7a1.
- L-2-Aminoadipate 6-semialdehyde <=> L-2-Aminoadipate. L-2-Aminoadipate 6-semialdehyde + NADP+ + H2O <=> L-2-Aminoadipate + NADPH + H+ (R03103, EC 1.2.1.31). Catalysed by aldehyde dehydrogenase family 7 member A1: Aldh7a1.
- L-Serine <=> 5,10-Methylenetetrahydromethanopterin. L-Serine + 5,6,7,8-Tetrahydromethanopterin <=> 5,10-Methylenetetrahydromethanopterin + Glycine + H2O (R09099, EC 2.1.2.1). Catalysed by glycine hydroxymethyltransferase: Shmt.
- 2-Phospho-D-glycerate <=> 3-Phospho-D-glycerate (R01518, EC 5.4.2.11). Catalysed by 2,3-bisphosphoglycerate-dependent phosphoglycerate mutase: Pglym78 (139106747).
- alpha-D-Glucose 6-phosphate <=> beta-D-Fructose 6-phosphate (R02740, EC 5.3.1.9). Catalysed by glucose-6-phosphate isomerase: Pgi.
- Homogentisate <=> 4-Maleylacetoacetate. Homogentisate + Oxygen <=> 4-Maleylacetoacetate (R02519, EC 1.13.11.5). Catalysed by homogentisate 1,2-dioxygenase: Hgo (139107357).
- S-(Hydroxymethyl)glutathione <=> S-Formylglutathione. S-(Hydroxymethyl)glutathione + NAD+ <=> S-Formylglutathione + NADH + H+ (R06983, EC 1.1.1.284). Catalysed by S-(hydroxymethyl)glutathione dehydrogenase / alcohol dehydrogenase: Fdh (139109195).
- S-Formylglutathione <=> Formate. S-Formylglutathione + H2O <=> Formate + Glutathione (R00527, EC 3.1.2.12). Catalysed by S-formylglutathione hydrolase: 139112312.
- Urate <=> 5-Hydroxyisourate. Urate + Oxygen + H2O <=> 5-Hydroxyisourate + Hydrogen peroxide (R02106, EC 1.7.3.3). Catalysed by urate oxidase: 139110198.
- 5-Hydroxyisourate <=> 5-Hydroxy-2-oxo-4-ureido-2,5-dihydro-1H-imidazole-5-carboxylate. 5-Hydroxyisourate + H2O <=> 5-Hydroxy-2-oxo-4-ureido-2,5-dihydro-1H-imidazole-5-carboxylate (R06601, EC 3.5.2.17). Catalysed by 5-hydroxyisourate hydrolase: 139104930.
- Ammonia <=> L-Glutamine. ATP + L-Glutamate + Ammonia <=> ADP + Orthophosphate + L-Glutamine (R00253, EC 6.3.1.2). Catalysed by glutamine synthetase: Gs2 (139112311).
- 1,3,7-Trimethyluric acid <=> 3,6,8-Trimethylallantoin. 1,3,7-Trimethyluric acid + Oxygen + 2 H2O <=> 3,6,8-Trimethylallantoin + CO2 + Hydrogen peroxide (R07981, EC 1.7.3.3). Catalysed by urate oxidase: 139110198.
- 3'-Phosphoadenylyl sulfate <=> Adenylyl sulfate. 3'-Phosphoadenylyl sulfate + H2O <=> Adenylyl sulfate + Orthophosphate (R00508, EC 3.1.3.7). Catalysed by 3'(2'), 5'-bisphosphate nucleotidase: 139112316; Golgi-resident PAP phosphatase: 139108840.
- Sulfite <=> Sulfate. Sulfite + Oxygen + H2O <=> Sulfate + Hydrogen peroxide (R00533, EC 1.8.3.1). Catalysed by sulfite oxidase: Shop (139102014).
- Hydrogen sulfide <=> S-Sulfanylglutathione. Hydrogen sulfide + Glutathione + Quinone <=> S-Sulfanylglutathione + Hydroquinone (R11929, EC 1.8.5.8). Catalysed by eukaryotic sulfide quinone oxidoreductase: Sqor (139112077).
- S-Sulfanylglutathione <=> Sulfite. S-Sulfanylglutathione + Oxygen + H2O <=> Glutathione + Sulfite (R08678, EC 1.13.11.18). Catalysed by sulfur dioxygenase: 139101803.
- Methanethiol <=> Hydrogen sulfide. Methanethiol + Oxygen + H2O <=> Hydrogen sulfide + Formaldehyde + Hydrogen peroxide (R01851, EC 1.8.3.4). Catalysed by methanethiol oxidase: 139107128.
- D-Glucose 1-phosphate <=> UDP-glucose. UTP + D-Glucose 1-phosphate <=> Diphosphate + UDP-glucose (R00289, EC 2.7.7.9). Catalysed by UTP--glucose-1-phosphate uridylyltransferase: Ugp (139104406).
- UDP-glucose <=> UDP-glucuronate. UDP-glucose + H2O + 2 NAD+ <=> UDP-glucuronate + 2 NADH + 2 H+ (R00286, EC 1.1.1.22). Catalysed by UDPglucose 6-dehydrogenase: Sgl (139110501).
- O-Phospho-L-serine <=> L-Serine. O-Phospho-L-serine + H2O <=> L-Serine + Orthophosphate (R00582, EC 3.1.3.3). Catalysed by phosphoserine phosphatase: Aay (139110655).
- Ethanol <=> Acetaldehyde. Ethanol + NADP+ <=> Acetaldehyde + NADPH + H+ (R00746, EC 1.1.1.2). Catalysed by alcohol dehydrogenase (NADP+): 139102091.
- Ethanol <=> Acetaldehyde. Ethanol + NAD+ <=> Acetaldehyde + NADH + H+ (R00754, EC 1.1.1.1). Catalysed by S-(hydroxymethyl)glutathione dehydrogenase / alcohol dehydrogenase: Fdh.
- D-Fructose <=> D-Fructose 1-phosphate. ATP + D-Fructose <=> ADP + D-Fructose 1-phosphate (R00866, EC 2.7.1.3). Catalysed by ketohexokinase: 139107919.
- D-Fructose 1-phosphate <=> Glycerone phosphate. D-Fructose 1-phosphate <=> Glycerone phosphate + D-Glyceraldehyde (R02568, EC 4.1.2.13). Catalysed by fructose-bisphosphate aldolase, class I: Ald1.
- alpha-D-Glucose <=> beta-D-Glucose (R01602, EC 5.1.3.3). Catalysed by aldose 1-epimerase: 139101722.
- beta-D-Glucose <=> beta-D-Glucose 6-phosphate. ATP + beta-D-Glucose <=> ADP + beta-D-Glucose 6-phosphate (R01600, EC 2.7.1.1). Catalysed by hexokinase: 139107871, Hex-a (139108031).
- beta-D-Glucose <=> beta-D-Glucose 6-phosphate. beta-D-Glucose + ADP <=> beta-D-Glucose 6-phosphate + AMP (R09086, EC 2.7.1.147). Catalysed by ADP-dependent glucokinase: 139111619.
- alpha-D-Glucose <=> alpha-D-Glucose 6-phosphate. ATP + alpha-D-Glucose <=> ADP + alpha-D-Glucose 6-phosphate (R01786, EC 2.7.1.1). Catalysed by hexokinase: 139107871, Hex-a.
- alpha-D-Glucose <=> alpha-D-Glucose 6-phosphate. alpha-D-Glucose + ADP <=> alpha-D-Glucose 6-phosphate + AMP (R09085, EC 2.7.1.147). Catalysed by ADP-dependent glucokinase: 139111619.
- D-Glucose 1-phosphate <=> alpha-D-Glucose 6-phosphate (R00959, EC 5.4.2.2). Catalysed by phosphoglucomutase: Pgm1 (139113365); phosphoglucomutase / phosphopentomutase: Pgm2a (139112272).
- Butanoyl-CoA <=> Crotonoyl-CoA. Butanoyl-CoA + FAD <=> FADH2 + Crotonoyl-CoA (R01175, EC 1.3.8.1). Catalysed by butyryl-CoA dehydrogenase: Arc42 (139109912).
- myo-Inositol <=> 2,4,6/3,5-Pentahydroxycyclohexanone. myo-Inositol + NAD+ <=> 2,4,6/3,5-Pentahydroxycyclohexanone + NADH + H+ (R01183, EC 1.1.1.18). Catalysed by myo-inositol 2-dehydrogenase / D-chiro-inositol 1-dehydrogenase: 139106839.
- L-Threonine <=> Glycine. L-Threonine <=> Glycine + Acetaldehyde (R00751, EC 4.1.2.48). Catalysed by threonine aldolase: 139109762.
- (S)-Lactate <=> Pyruvate. (S)-Lactate + NAD+ <=> Pyruvate + NADH + H+ (R00703, EC 1.1.1.27). Catalysed by L-lactate dehydrogenase: 139102768.
- 6-Hydroxyhexanoic acid <=> Adipate semialdehyde. 6-Hydroxyhexanoic acid + NADP+ <=> Adipate semialdehyde + NADPH + H+ (R05231, EC 1.1.1.2). Catalysed by alcohol dehydrogenase (NADP+): 139102091.
- 3-Hydroxy-3-(4-methylpent-3-en-1-yl)glutaryl-CoA <=> 7-Methyl-3-oxo-6-octenoyl-CoA. 3-Hydroxy-3-(4-methylpent-3-en-1-yl)glutaryl-CoA <=> 7-Methyl-3-oxo-6-octenoyl-CoA + Acetate (R08090, EC 4.1.3.4). Catalysed by hydroxymethylglutaryl-CoA lyase: Hmgcl (139112185).
- O-Phospho-L-serine <=> 3-Phosphonooxypyruvate. O-Phospho-L-serine + 2-Oxoglutarate <=> 3-Phosphonooxypyruvate + L-Glutamate (R04173, EC 2.6.1.52). Catalysed by phosphoserine aminotransferase: 139111581.
- Chloroacetaldehyde <=> Chloroacetic acid. Chloroacetaldehyde + NAD+ + H2O <=> Chloroacetic acid + NADH + H+ (R05286, EC 1.2.1.3). Catalysed by aldehyde dehydrogenase (NAD+): 139103531, Aldh.
- trans-3-Chloro-2-propene-1-ol <=> trans-3-Chloroallyl aldehyde. trans-3-Chloro-2-propene-1-ol + NAD+ <=> trans-3-Chloroallyl aldehyde + NADH + H+ (R05233, EC 1.1.1.1). Catalysed by S-(hydroxymethyl)glutathione dehydrogenase / alcohol dehydrogenase: Fdh.
- trans-3-Chloroallyl aldehyde <=> trans-3-Chloroacrylic acid. trans-3-Chloroallyl aldehyde + H2O <=> trans-3-Chloroacrylic acid + 2 H+ (R05237, EC 1.2.1.3). Catalysed by aldehyde dehydrogenase (NAD+): 139103531, Aldh.
- cis-3-Chloro-2-propene-1-ol <=> cis-3-Chloroallyl aldehyde. cis-3-Chloro-2-propene-1-ol + NAD+ <=> cis-3-Chloroallyl aldehyde + NADH + H+ (R05234, EC 1.1.1.1). Catalysed by S-(hydroxymethyl)glutathione dehydrogenase / alcohol dehydrogenase: Fdh.
- cis-3-Chloroallyl aldehyde <=> cis-3-Chloroacrylic acid. cis-3-Chloroallyl aldehyde + H2O <=> cis-3-Chloroacrylic acid + 2 H+ (R05238, EC 1.2.1.3). Catalysed by aldehyde dehydrogenase (NAD+): 139103531, Aldh.
- 1-Hydroxymethylnaphthalene <=> 1-Naphthaldehyde. 1-Hydroxymethylnaphthalene + NAD+ <=> 1-Naphthaldehyde + NADH + H+ (R06917, EC 1.1.1.1). Catalysed by S-(hydroxymethyl)glutathione dehydrogenase / alcohol dehydrogenase: Fdh.
- (2-Naphthyl)methanol <=> 2-Naphthaldehyde. (2-Naphthyl)methanol + NAD+ <=> 2-Naphthaldehyde + NADH + H+ (R06927, EC 1.1.1.1). Catalysed by S-(hydroxymethyl)glutathione dehydrogenase / alcohol dehydrogenase: Fdh.
- 1D-chiro-Inositol <=> 1-Keto-D-chiro-inositol. 1D-chiro-Inositol + NAD+ <=> 1-Keto-D-chiro-inositol + NADH + H+ (R09951, EC 1.1.1.369). Catalysed by myo-inositol 2-dehydrogenase / D-chiro-inositol 1-dehydrogenase: 139106839.

[Other genes on the map]
- Amacr (139110559): alpha-methylacyl-CoA racemase [K01796; EC 5.1.99.4]

[Modules complete in this genome]
- Pentose phosphate pathway (Pentose phosphate cycle) (M00004)
- Pentose phosphate pathway, oxidative phase, glucose-6P => ribulose-5P (M00006)
- Pentose phosphate pathway, non-oxidative phase, fructose-6P => ribose-5P (M00007)
